BL (cumbof/muODE): heterolactic fermentation
Organism: an organism or community that the file does not name
85 reactions and 19 genes.

1. ATP:D-glucose 6-phosphotransferase, EC 2.7.1.1, 2.7.1.2
   D-Glucose + ATP => H+ + ADP + D-glucose-6-phosphate  (cytosol)
   Genes: CP001095_1_563 or CP001095_1_726
   KEGG R00299; MetaNetX MNXR100612

2. D-glucose-6-phosphate aldose-ketose-isomerase, EC 5.3.1.9
   D-glucose-6-phosphate <=> D-fructose-6-phosphate  (cytosol)
   Genes: CP001095_1_415
   KEGG R00771; MetaNetX MNXR106678

3. beta-D-Glucose 6-phosphate ketol-isomerase, EC 5.3.1.9
   beta-D-Glucose 6-phosphate <=> D-fructose-6-phosphate  (cytosol)
   Genes: CP001095_1_415

4. D-glucose-6-phosphate:NADP+ 1-oxidoreductase, EC 1.1.1.49
   NADP + D-glucose-6-phosphate <=> H+ + NADPH + 6-phospho-D-glucono-1-5-lactone  (cytosol)
   Genes: CP001095_1_208
   KEGG R00835; MetaNetX MNXR99907

5. beta-D-Glucose-6-phosphate:NADP+ 1-oxoreductase, EC 1.1.1.49
   NADP + beta-D-Glucose 6-phosphate <=> H+ + NADPH + 6-phospho-D-glucono-1-5-lactone  (cytosol)
   Genes: CP001095_1_208
   KEGG R02736; MetaNetX MNXR99903

6. D-glucose-6-phosphate:NADP+ 1-oxidoreductase, EC 1.1.1.49
   NADP + 6-O-phosphonato-alpha-D-glucopyranose <=> H+ + NADPH + 6-phospho-D-glucono-1-5-lactone  (cytosol)
   Genes: CP001095_1_208

7. alpha-D-Glucose 6-phosphate ketol-isomerase, EC 5.3.1.9
   D-glucose-6-phosphate <=> beta-D-Glucose 6-phosphate  (cytosol)
   Genes: CP001095_1_415

8. 2-phospho-D-glycerate hydro-lyase (phosphoenolpyruvate-forming), EC 4.2.1.11
   2-Phospho-D-glycerate <=> H2O + Phosphoenolpyruvate  (cytosol)
   Genes: CP001095_1_1897
   KEGG R00658; MetaNetX MNXR97932

9. ATP:pyruvate 2-O-phosphotransferase, EC 2.7.1.40
   H+ + ADP + Phosphoenolpyruvate => Pyruvate + ATP  (cytosol)
   Genes: CP001095_1_1797
   KEGG R00200; MetaNetX MNXR103371

10. (S)-Lactate:NAD+ oxidoreductase, EC 1.1.1.27
   NAD + L-Lactate <=> H+ + Pyruvate + NADH  (cytosol)
   Genes: CP001095_1_1091 or CP001095_1_842
   KEGG R00703; MetaNetX MNXR101040

11. GTP:pyruvate 2-O-phosphotransferase, EC 2.7.1.40
   H+ + Phosphoenolpyruvate + GDP => Pyruvate + GTP  (cytosol)
   Genes: CP001095_1_1797
   KEGG R00430; MetaNetX MNXR100460

12. CTP:pyruvate 2-O-phosphotransferase, EC 2.7.1.40
   H+ + Phosphoenolpyruvate + CDP => Pyruvate + CTP  (cytosol)
   Genes: CP001095_1_1797
   KEGG R00572; MetaNetX MNXR103373

13. UTP:pyruvate 2-O-phosphotransferase, EC 2.7.1.40
   H+ + UDP + Phosphoenolpyruvate => Pyruvate + UTP  (cytosol)
   Genes: CP001095_1_1797
   KEGG R00659; MetaNetX MNXR103372

14. ITP:pyruvate 2-O-phosphotransferase, EC 2.7.1.40
   H+ + Phosphoenolpyruvate + IDP => Pyruvate + ITP  (cytosol)
   Genes: CP001095_1_1797
   KEGG R00724; MetaNetX MNXR103374

15. ITP:D-glucose 6-phosphotransferase, EC 2.7.1.1, 2.7.1.2
   D-Glucose + ITP => H+ + D-glucose-6-phosphate + IDP  (cytosol)
   Genes: CP001095_1_563 or CP001095_1_726
   KEGG R00725; MetaNetX MNXR105324

16. ITP:D-fructose 6-phosphotransferase, EC 2.7.1.1, 2.7.1.2
   ITP + D-Fructose => H+ + IDP + D-fructose-6-phosphate  (cytosol)
   Genes: CP001095_1_563 or CP001095_1_726
   KEGG R00876; MetaNetX MNXR106729

17. ITP:D-mannose 6-phosphotransferase, EC 2.7.1.1, 2.7.1.2
   ITP + D-Mannose => H+ + IDP + D-mannose-6-phosphate  (cytosol)
   Genes: CP001095_1_563 or CP001095_1_726
   KEGG R01327; MetaNetX MNXR105328

18. ITP:D-glucosamine 6-phosphotransferase, EC 2.7.1.1, 2.7.1.2
   ITP + GLUM => H+ + IDP + D-Glucosamine phosphate  (cytosol)
   Genes: CP001095_1_563 or CP001095_1_726
   KEGG R01964; MetaNetX MNXR105330

19. ITP:D-hexose 6-phosphotransferase, EC 2.7.1.1, 2.7.1.2
   ITP + D-Hexose => IDP + D-Hexose 6-phosphate  (cytosol)
   Genes: CP001095_1_563 or CP001095_1_726
   KEGG R02849; MetaNetX MNXR107774

20. ITP:D-hexose 6-phosphotransferase, EC 2.7.1.1, 2.7.1.2
   ITP + Sorbitol => H+ + IDP + Sorbitol 6-phosphate  (cytosol)
   Genes: CP001095_1_563 or CP001095_1_726
   KEGG R02867; MetaNetX MNXR107788

21. ITP:D-glucose 6-phosphotransferase, EC 2.7.1.1, 2.7.1.2
   ITP + ALPHA-D-GLUCOSE => H+ + IDP + 6-O-phosphonato-alpha-D-glucopyranose  (cytosol)
   Genes: CP001095_1_563 or CP001095_1_726

22. alpha-D-Glucose 6-phosphate ketol-isomerase, EC 5.3.1.9
   6-O-phosphonato-alpha-D-glucopyranose <=> 6-O-phosphonato-beta-D-fructofuranose  (cytosol)
   Genes: CP001095_1_415

23. ITP:D-glucose 6-phosphotransferase, EC 2.7.1.1, 2.7.1.2
   beta-D-Glucose + ITP => H+ + IDP + beta-D-Glucose 6-phosphate  (cytosol)
   Genes: CP001095_1_563 or CP001095_1_726

24. ITP:D-fructose 6-phosphotransferase, EC 2.7.1.1, 2.7.1.2
   ITP + D-Fructose => H+ + IDP + 6-O-phosphonato-beta-D-fructofuranose  (cytosol)
   Genes: CP001095_1_563 or CP001095_1_726

25. ITP:D-mannose 6-phosphotransferase, EC 2.7.1.1, 2.7.1.2
   ITP + ALPHA-D-MANNOSE => H+ + IDP + D-mannose-6-phosphate  (cytosol)
   Genes: CP001095_1_563 or CP001095_1_726

26. ITP:D-mannose 6-phosphotransferase, EC 2.7.1.1, 2.7.1.2
   ITP + beta-D-Mannose => H+ + IDP + D-mannose-6-phosphate  (cytosol)
   Genes: CP001095_1_563 or CP001095_1_726

27. ITP:D-glucosamine 6-phosphotransferase, EC 2.7.1.1, 2.7.1.2
   ITP + beta-D-Glucosamine => H+ + IDP + D-Glucosamine phosphate  (cytosol)
   Genes: CP001095_1_563 or CP001095_1_726

28. dATP:pyruvate 2-O-phosphotransferase, EC 2.7.1.40
   H+ + Phosphoenolpyruvate + dADP => Pyruvate + dATP  (cytosol)
   Genes: CP001095_1_1797
   KEGG R01138; MetaNetX MNXR97145

29. dATP:D-glucose 6-phosphotransferase, EC 2.7.1.1, 2.7.1.2
   D-Glucose + dATP => H+ + D-glucose-6-phosphate + dADP  (cytosol)
   Genes: CP001095_1_563 or CP001095_1_726
   KEGG R01139; MetaNetX MNXR105325

30. dATP:D-fructose 6-phosphotransferase, EC 2.7.1.1, 2.7.1.2
   D-Fructose + dATP => H+ + D-fructose-6-phosphate + dADP  (cytosol)
   Genes: CP001095_1_563 or CP001095_1_726
   KEGG R01140; MetaNetX MNXR106836

31. dATP:D-mannose 6-phosphotransferase, EC 2.7.1.1, 2.7.1.2
   dATP + D-Mannose => H+ + dADP + D-mannose-6-phosphate  (cytosol)
   Genes: CP001095_1_563 or CP001095_1_726
   KEGG R01330; MetaNetX MNXR105329

32. dATP:D-glucosamine 6-phosphotransferase, EC 2.7.1.1, 2.7.1.2
   dATP + GLUM => H+ + D-Glucosamine phosphate + dADP  (cytosol)
   Genes: CP001095_1_563 or CP001095_1_726
   KEGG R01965; MetaNetX MNXR105331

33. dATP:D-hexose 6-phosphotransferase, EC 2.7.1.1, 2.7.1.2
   dATP + D-Hexose => dADP + D-Hexose 6-phosphate  (cytosol)
   Genes: CP001095_1_563 or CP001095_1_726
   KEGG R02850; MetaNetX MNXR107775

34. dATP:D-hexose 6-phosphotransferase, EC 2.7.1.1, 2.7.1.2
   dATP + Sorbitol => H+ + dADP + Sorbitol 6-phosphate  (cytosol)
   Genes: CP001095_1_563 or CP001095_1_726
   KEGG R02868; MetaNetX MNXR107789

35. dATP:D-glucose 6-phosphotransferase, EC 2.7.1.1, 2.7.1.2
   dATP + ALPHA-D-GLUCOSE => H+ + dADP + 6-O-phosphonato-alpha-D-glucopyranose  (cytosol)
   Genes: CP001095_1_563 or CP001095_1_726

36. dATP:D-glucose 6-phosphotransferase, EC 2.7.1.1, 2.7.1.2
   beta-D-Glucose + dATP => H+ + dADP + beta-D-Glucose 6-phosphate  (cytosol)
   Genes: CP001095_1_563 or CP001095_1_726

37. dATP:D-fructose 6-phosphotransferase, EC 2.7.1.1, 2.7.1.2
   D-Fructose + dATP => H+ + dADP + 6-O-phosphonato-beta-D-fructofuranose  (cytosol)
   Genes: CP001095_1_563 or CP001095_1_726

38. dATP:D-mannose 6-phosphotransferase, EC 2.7.1.1, 2.7.1.2
   dATP + ALPHA-D-MANNOSE => H+ + dADP + D-mannose-6-phosphate  (cytosol)
   Genes: CP001095_1_563 or CP001095_1_726

39. dATP:D-mannose 6-phosphotransferase, EC 2.7.1.1, 2.7.1.2
   dATP + beta-D-Mannose => H+ + dADP + D-mannose-6-phosphate  (cytosol)
   Genes: CP001095_1_563 or CP001095_1_726

40. dATP:D-glucosamine 6-phosphotransferase, EC 2.7.1.1, 2.7.1.2
   dATP + beta-D-Glucosamine => H+ + D-Glucosamine phosphate + dADP  (cytosol)
   Genes: CP001095_1_563 or CP001095_1_726

41. dGTP:pyruvate 2-O-phosphotransferase, EC 2.7.1.40
   H+ + Phosphoenolpyruvate + dGDP => Pyruvate + dGTP  (cytosol)
   Genes: CP001095_1_1797
   KEGG R01858; MetaNetX MNXR95613

42. NTP:pyruvate O2-phosphotransferase, EC 2.7.1.40
   H+ + Phosphoenolpyruvate + NDP => Pyruvate + NTP  (cytosol)
   Genes: CP001095_1_1797
   KEGG R02320; MetaNetX MNXR107441

43. Ethanol:NAD+ oxidoreductase, EC 1.1.1.1
   NAD + Ethanol <=> H+ + NADH + Acetaldehyde  (cytosol)
   Genes: CP001095_1_2300 or CP001095_1_537
   KEGG R00754; MetaNetX MNXR95725

44. acetaldehyde:NAD+ oxidoreductase (CoA-acetylating), EC 1.2.1.10
   NAD + CoA + Acetaldehyde <=> H+ + NADH + Acetyl-CoA  (cytosol)
   Genes: CP001095_1_2300
   KEGG R00228; MetaNetX MNXR95210

45. acetyl-CoA:phosphate acetyltransferase, EC 2.3.1.8
   Phosphate + Acetyl-CoA <=> CoA + Acetylphosphate  (cytosol)
   Genes: CP001095_1_1785
   KEGG R00230; MetaNetX MNXR103319

46. ATP:D-fructose 6-phosphotransferase, EC 2.7.1.1, 2.7.1.2
   ATP + D-Fructose => H+ + ADP + D-fructose-6-phosphate  (cytosol)
   Genes: CP001095_1_563 or CP001095_1_726
   KEGG R00760; MetaNetX MNXR106668

47. Glycerol:NAD+ oxidoreductase, EC 1.1.1.1
   NAD + Glycerol <=> H+ + NADH + D-Glyceraldehyde  (cytosol)
   Genes: CP001095_1_2300 or CP001095_1_404 or CP001095_1_537 or CP001095_1_566 or CP001095_1_822
   KEGG R01036; MetaNetX MNXR95709

48. butanal:NAD+ oxidoreductase (CoA-acylating), EC 1.2.1.10
   NAD + CoA + Butanal <=> H+ + NADH + Butyryl-CoA  (cytosol)
   Genes: CP001095_1_2300
   KEGG R01172; MetaNetX MNXR96320

49. ATP:D-mannose 6-phosphotransferase, EC 2.7.1.1, 2.7.1.2
   ATP + D-Mannose => H+ + ADP + D-mannose-6-phosphate  (cytosol)
   Genes: CP001095_1_563 or CP001095_1_726
   KEGG R01326; MetaNetX MNXR95795

50. 2-Phospho-D-glycerate 2,3-phosphomutase, EC 5.4.2.11
   2-Phospho-D-glycerate <=> 3-Phosphoglycerate  (cytosol)
   Genes: CP001095_1_2212
   KEGG R01518; MetaNetX MNXR102547

51. ATP:3-phospho-D-glycerate 1-phosphotransferase, EC 2.7.2.3
   ATP + 3-Phosphoglycerate <=> ADP + 1,3-Bisphospho-D-glycerate  (cytosol)
   Genes: CP001095_1_1088
   KEGG R01512; MetaNetX MNXR102538

52. D-Glyceraldehyde-3-phosphate:NAD+ oxidoreductase(phosphorylating), EC 1.2.1.12
   Phosphate + NAD + Glyceraldehyde3-phosphate <=> H+ + NADH + 1,3-Bisphospho-D-glycerate  (cytosol)
   Genes: CP001095_1_900
   KEGG R01061; MetaNetX MNXR100040

53. 3-phospho-D-glycerate 1,2-phosphomutase, EC 5.4.2.11
   H+ + 1,3-Bisphospho-D-glycerate => DPG  (cytosol)
   Genes: CP001095_1_2212
   KEGG R01662; MetaNetX MNXR107112

54. 2,3-bisphospho-D-glycerate 2-phosphohydrolase, EC 5.4.2.11
   H2O + DPG => Phosphate + 2 H+ + 3-Phosphoglycerate  (cytosol)
   Genes: CP001095_1_2212

55. D-Ribulose-5-phosphate 3-epimerase, EC 5.1.3.1
   D-Ribulose5-phosphate <=> D-Xylulose5-phosphate  (cytosol)
   Genes: CP001095_1_1397
   KEGG R01529; MetaNetX MNXR104083

56. D-Xylulose 5-phosphate D-glyceraldehyde-3-phosphate-lyase (adding phosphate; acetyl-phosphate-forming), EC 4.1.2.9
   Phosphate + D-Xylulose5-phosphate => H2O + Acetylphosphate + Glyceraldehyde3-phosphate  (cytosol)
   Genes: CP001095_1_1777
   KEGG R01621; MetaNetX MNXR107093

57. ATP:beta-D-glucose 6-phosphotransferase, EC 2.7.1.1, 2.7.1.2
   beta-D-Glucose + ATP => H+ + ADP + beta-D-Glucose 6-phosphate  (cytosol)
   Genes: CP001095_1_563 or CP001095_1_726
   KEGG R01600; MetaNetX MNXR107081

58. ATP:D-glucosamine 6-phosphotransferase, EC 2.7.1.1, 2.7.1.2
   ATP + GLUM => H+ + ADP + D-Glucosamine phosphate  (cytosol)
   Genes: CP001095_1_563 or CP001095_1_726
   KEGG R01961; MetaNetX MNXR100613

59. Retinol:NAD+ oxidoreductase, EC 1.1.1.1
   NAD + Retinol <=> H+ + NADH + Retinal  (cytosol)
   Genes: CP001095_1_2300 or CP001095_1_537
   KEGG R02124; MetaNetX MNXR103439

60. (R)-Mevalonate:NAD+ oxidoreductase, EC 1.1.1.1
   NADH + Mevaldate => NAD + Mevalonic acid  (cytosol)
   Genes: CP001095_1_2300 or CP001095_1_537
   KEGG R02246; MetaNetX MNXR107403

61. Propane-1,3-diol:NAD+ 1-oxidoreductase, EC 1.1.1.1
   H+ + NADH + Propanal <=> NAD + Optal  (cytosol)
   Genes: CP001095_1_2300 or CP001095_1_537
   KEGG R02377; MetaNetX MNXR95727

62. Phenylethylalcohol:NAD+ oxidoreductase, EC 1.1.1.1
   NAD + 2-phenylethanol <=> H+ + NADH + alpha-Tolualdehyde  (cytosol)
   Genes: CP001095_1_2300 or CP001095_1_537
   KEGG R02611; MetaNetX MNXR95722

63. ATP:D-hexose 6-phosphotransferase, EC 2.7.1.1, 2.7.1.2
   ATP + D-Hexose => ADP + D-Hexose 6-phosphate  (cytosol)
   Genes: CP001095_1_563 or CP001095_1_726
   KEGG R02848; MetaNetX MNXR107773

64. ATP:D-hexose 6-phosphotransferase, EC 2.7.1.1, 2.7.1.2
   ATP + Sorbitol => H+ + ADP + Sorbitol 6-phosphate  (cytosol)
   Genes: CP001095_1_563 or CP001095_1_726
   KEGG R02865; MetaNetX MNXR107786

65. 3-Mercaptolactate:NAD+ oxidoreductase, EC 1.1.1.27
   NAD + 3-Mercaptolactate <=> H+ + NADH + Mercaptopyruvate  (cytosol)
   Genes: CP001095_1_1091 or CP001095_1_842
   KEGG R03104; MetaNetX MNXR107949

66. 3-Phospho-D-erythronate hydro-lyase, EC 4.2.1.11
   3-Phospho-D-erythronate <=> H2O + Phosphoenol-4-deoxy-3-tetrulosonate  (cytosol)
   Genes: CP001095_1_1897
   KEGG R04206; MetaNetX MNXR108733

67. 4-Hydroxyphenylethanol:NAD+ oxidoreductase, EC 1.1.1.1
   NAD + Tyrosol <=> H+ + NADH + 4-Hydroxyphenylacetaldehyde  (cytosol)
   Genes: CP001095_1_2300 or CP001095_1_537
   KEGG R04304; MetaNetX MNXR108795

68. rxn03282, EC 1.1.1.1
   NAD + 5beta-Cholestane-3alpha,7alpha,26-triol <=> H+ + NADH + 3alpha,7alpha-Dihydroxy-5beta-cholestan-26-al  (cytosol)
   Genes: CP001095_1_2300 or CP001095_1_537
   KEGG R04805; MetaNetX MNXR109129

69. 3,4-Dihydroxyphenylethyleneglycol:NAD+ oxidoreductase, EC 1.1.1.1
   NAD + 3,4-Dihydroxyphenylethyleneglycol <=> H+ + NADH + 3,4-Dihydroxymandelaldehyde  (cytosol)
   Genes: CP001095_1_2300 or CP001095_1_537
   KEGG R04880; MetaNetX MNXR94833

70. 3-Methylbutanol:NAD(P) oxidoreductase, EC 1.1.1.1
   NAD + Isoamyl alcohol <=> H+ + NADH + 3-Methylbutanal  (cytosol)
   Genes: CP001095_1_2300 or CP001095_1_537
   MetaNetX MNXR95720

71. 1-hydroxymethylnaphthalene:NAD+ oxidoreductase, EC 1.1.1.1
   NAD + 1-Naphthalenemethanol <=> H+ + NADH + 1-Naphthaldehyde  (cytosol)
   Genes: CP001095_1_2300 or CP001095_1_537
   KEGG R06917; MetaNetX MNXR110642

72. (2-naphthyl)methanol:NAD+ oxidoreductase, EC 1.1.1.1
   NAD + (2-Naphthyl)methanol <=> H+ + NADH + 2-Naphthaldehyde  (cytosol)
   Genes: CP001095_1_2300 or CP001095_1_537
   KEGG R06927; MetaNetX MNXR110652

73. Trichloroethanol:NAD+ oxidoreductase, EC 1.1.1.1
   H+ + NADH + Chloral hydrate => H2O + NAD + Trichloroethanol  (cytosol)
   Genes: CP001095_1_2300 or CP001095_1_537
   KEGG R07105; MetaNetX MNXR110813

74. alcophosphamide:NAD+ oxidoreductase, EC 1.1.1.1
   H+ + NADH + Aldophosphamide <=> NAD + Alcophosphamide  (cytosol)
   Genes: CP001095_1_2300 or CP001095_1_537
   KEGG R08281; MetaNetX MNXR111836

75. 2-phenyl-1,3-propanediol monocarbamate:NAD+ oxidoreductase, EC 1.1.1.1
   NAD + 2-Phenyl-1,3-propanediol monocarbamate <=> H+ + NADH + 3-Carbamoyl-2-phenylpropionaldehyde  (cytosol)
   Genes: CP001095_1_2300 or CP001095_1_537
   KEGG R08306; MetaNetX MNXR111858

76. 4-hydroxy-5-phenyltetrahydro-1,3-oxazin-2-one:NAD+ oxidoreductase, EC 1.1.1.1
   NAD + 4-Hydroxy-5-phenyltetrahydro-1,3-oxazin-2-one <=> H+ + NADH + 5-Phenyl-1,3-oxazinane-2,4-dione  (cytosol)
   Genes: CP001095_1_2300 or CP001095_1_537
   KEGG R08310; MetaNetX MNXR111862

77. trans-3-Chloro-2-propene-1-ol:NAD+ oxidoreductase, EC 1.1.1.1
   NAD + trans-3-Chloro-2-propene-1-ol <=> H+ + NADH + 3-Chloroallyl aldehyde  (cytosol)
   Genes: CP001095_1_2300 or CP001095_1_537
   KEGG R05233; MetaNetX MNXR109409

78. cis-3-Chloro-2-propene-1-ol:NAD+ oxidoreductase, EC 1.1.1.1
   NAD + cis-3-Chloro-2-propene-1-ol <=> H+ + NADH + cis-3-Chloroallyl aldehyde  (cytosol)
   Genes: CP001095_1_2300 or CP001095_1_537
   KEGG R05234; MetaNetX MNXR109410

79. ATP:D-fructose 6-phosphotransferase, EC 2.7.1.1, 2.7.1.2
   ATP + D-Fructose => H+ + ADP + 6-O-phosphonato-beta-D-fructofuranose  (cytosol)
   Genes: CP001095_1_563 or CP001095_1_726

80. ATP:D-mannose 6-phosphotransferase, EC 2.7.1.1, 2.7.1.2
   ATP + ALPHA-D-MANNOSE => H+ + ADP + D-mannose-6-phosphate  (cytosol)
   Genes: CP001095_1_563 or CP001095_1_726

81. ATP:D-mannose 6-phosphotransferase, EC 2.7.1.1, 2.7.1.2
   ATP + beta-D-Mannose => H+ + ADP + D-mannose-6-phosphate  (cytosol)
   Genes: CP001095_1_563 or CP001095_1_726

82. ATP:alpha-D-glucose 6-phosphotransferase, EC 2.7.1.1, 2.7.1.2
   ATP + ALPHA-D-GLUCOSE => H+ + ADP + 6-O-phosphonato-alpha-D-glucopyranose  (cytosol)
   Genes: CP001095_1_563 or CP001095_1_726

83. ATP:D-glucosamine 6-phosphotransferase, EC 2.7.1.1, 2.7.1.2
   ATP + beta-D-Glucosamine => H+ + ADP + D-Glucosamine phosphate  (cytosol)
   Genes: CP001095_1_563 or CP001095_1_726

84. ATP:D-fructose 6-phosphotransferase, EC 2.7.1.1, 2.7.1.2
   ATP + FRUCTOSE => H+ + ADP + 6-O-phosphonato-beta-D-fructofuranose  (cytosol)
   Genes: CP001095_1_563 or CP001095_1_726

85. Ribulose Phosphate 3 Epimerase, EC 5.1.3.1
   L-ribulose-5-phosphate <=> L-Xylulose 5-phosphate  (cytosol)
   Genes: CP001095_1_1397